One subsystem of AGORA2 Streptococcus mutans 24, a genome-scale metabolic model of Streptococcus mutans 24, version 2.01: 5 reactions and 9 genes.

1. acetolactate decarboxylase, EC 4.1.1.5
   (S)-2-Acetolactate + proton => (R)-Acetoin + Carbon dioxide  (cytosol)
   Genes: SMU99_RS05300 or WP_002308637.1
   MetaNetX MNXR79588

2. acetoin dehydrogenase complex, EC 2.3.1.190
   (R)-Acetoin + Coenzyme A + Nicotinamide adenine dinucleotide <=> Acetaldehyde + Acetyl-CoA + proton + Nicotinamide adenine dinucleotide - reduced  (cytosol)
   Genes: SMU99_RS00305 and SMU99_RS02770 and SMU99_RS07225 and SMU99_RS07220
   MetaNetX MNXR9077

3. R R butanediol dehydrogenase, EC 1.1.1.4
   R R 2 3 Butanediol + Nicotinamide adenine dinucleotide <=> (R)-Acetoin + proton + Nicotinamide adenine dinucleotide - reduced  (cytosol)
   Genes: SMU99_RS01425
   MetaNetX MNXR79587

4. acyl-CoA dehydrogenase (butanoyl-CoA), EC 1.3.8.1
   crotonoyl-CoA(4-) + proton + Nicotinamide adenine dinucleotide - reduced <=> Butanoyl-CoA + Nicotinamide adenine dinucleotide  (cytosol)
   Genes: SMU99_RS01670
   MetaNetX MNXR410

5. succinate-semialdehyde dehydrogenase (NAD), reversible, EC 1.2.1.16, 1.2.1.24
   Water + Nicotinamide adenine dinucleotide + Succinic semialdehyde <=> 2 proton + Nicotinamide adenine dinucleotide - reduced + Succinate  (cytosol)
   Genes: SMU99_RS05940
   MetaNetX MNXR4909

Genes: SMU99_RS05300, WP_002308637.1, SMU99_RS01670, SMU99_RS00305, SMU99_RS02770, SMU99_RS07225, SMU99_RS07220, SMU99_RS01425, SMU99_RS05940

Subsystem: Butanoate metabolism